Folate biosynthesis in an organism or community that the file does not name
Subsystem of SRR9206259.asm1 (Gibbons-Lab/2021_microbiome_course_data), a genome-scale metabolic model of an organism or community that the file does not name. It holds 6 reactions and 3 genes.
The model file names no subsystems; reactions are grouped by the subsystem or pathway that their identifiers have in BiGG, VMH, KEGG or MetaCyc, so a group may be only a fragment of its pathway.

- Folate + H+ + Nicotinamide adenine dinucleotide - reduced => 7,8-Dihydrofolate + Nicotinamide adenine dinucleotide in the cytosol. Dihydrofolate:NAD+ oxidoreductase (EC 1.5.1.3), encoded by k141_0_100 or k141_0_101. KEGG R02235; MetaNetX MNXR97399.
- Dihydroneopterin => 2 Amino 4 hydroxy 6 hydroxymethyl 7 8 dihydropteridine + Glycolaldehyde in the cytosol. Dihydroneopterin aldolase, no gene assigned. MetaNetX MNXR138235.
- 2 Amino 4 hydroxy 6 hydroxymethyl 7 8 dihydropteridine + 4-Aminobenzoate => Dihydropteroate + H2O in the cytosol. Dihydropteroate synthase, encoded by k141_54_99. MetaNetX MNXR142732.
- Chorismate + Ammonium => 4-amino-4-deoxychorismate + H2O in the cytosol. PABB (EC 2.6.1.85), no gene assigned. KEGG R05552; MetaNetX MNXR102311.
- Folate + 2 H+ + 2 Nicotinamide adenine dinucleotide - reduced => 2 Nicotinamide adenine dinucleotide + 5,6,7,8-Tetrahydrofolate in the cytosol. 5,6,7,8-Tetrahydrofolate:NAD+ oxidoreductase (EC 1.5.1.3), encoded by k141_0_100 or k141_0_101. KEGG R00937; MetaNetX MNXR104809.
- Folate + 2 H+ + 2 Nicotinamide adenine dinucleotide phosphate - reduced => 2 Nicotinamide adenine dinucleotide phosphate + 5,6,7,8-Tetrahydrofolate in the cytosol. 5,6,7,8-Tetrahydrofolate:NADP+ oxidoreductase (EC 1.5.1.3), encoded by k141_0_100 or k141_0_101. KEGG R00940; MetaNetX MNXR104810.

Genes: k141_0_100, k141_0_101, k141_54_99